Stanieria-Cyanosphaera (paromita98/RECONSTRUCTION-OF-GENOME-SCALE-METABOLIC-MODEL): L-tryptophan degradation X (mammalian, via tryptamine)
Organism: Stanieria cyanosphaera
42 reactions and 2 genes.

1. 2,5-dioxopentanoate:NADP+ 5-oxidoreductase (rxn00196_c0), EC 1.2.1.26
   H2O + NADP + 2,5-Dioxopentanoate <-> 2 H+ + 2-Oxoglutarate + NADPH  (cytosol)
   Genes: NC_019748_1_2866264_2867790

2. Acetaldehyde:NAD+ oxidoreductase (rxn00506_c0), EC 1.2.1.3, 1.1.1.70
   H2O + NAD + Acetaldehyde -> 2 H+ + NADH + Acetate  (cytosol)
   Genes: NC_019748_1_2866264_2867790

3. 3-aminopropanal:NAD+ oxidoreductase (rxn00653_c0), EC 1.2.1.3, 1.1.1.70
   2 H+ + NADH + beta-Alanine <-> H2O + NAD + 3-Aminopropanal  (cytosol)
   Genes: NC_019748_1_2866264_2867790

4. D-Glyceraldehyde:NAD+ oxidoreductase (rxn01286_c0), EC 1.2.1.3, 1.1.1.70
   H2O + NAD + D-Glyceraldehyde -> 2 H+ + NADH + Glycerate  (cytosol)
   Genes: NC_019748_1_2866264_2867790

5. 4-Aminobutyraldehyde:NAD+ oxidoreductase (rxn01459_c0), EC 1.2.1.3, 1.1.1.70
   H2O + NADP + 4-Aminobutanal -> 2 H+ + NADPH + GABA  (cytosol)
   Genes: NC_019748_1_2866264_2867790

6. Tryptamine:oxygen oxidoreductase(deaminating)(flavin-containing) (rxn01564_c0), EC 1.4.3.4, 1.4.3.9
   H2O + O2 + Tryptamine -> H2O2 + NH3 + Indoleacetaldehyde  (cytosol)

7. Indole-3-acetaldehyde:NAD+ oxidoreductase (rxn01937_c0), EC 1.2.1.3, 1.1.1.70
   H2O + NAD + Indoleacetaldehyde <-> 2 H+ + NADH + Indoleacetate  (cytosol)
   Genes: NC_019748_1_2866264_2867790

8. indole-3-ethanol:NADP+ oxidoreductase (rxn01939_c0), EC 1.1.1.2
   NADP + Tryptophol <-> H+ + NADPH + Indoleacetaldehyde  (cytosol)
   Genes: NC_019748_1_3754520_3757081

9. Tyramine:oxygen oxidoreductase(deaminating)(flavin-containing) (rxn01715_c0), EC 1.4.3.4, 1.4.3.9
   H2O + O2 + Tyramine -> H2O2 + NH3 + 4-Hydroxyphenylacetaldehyde  (cytosol)

10. Aminoacetone:oxygen oxidoreductase(deaminating)(flavin-containing) (rxn01833_c0), EC 1.4.3.4, 1.4.3.9
   H2O + O2 + Aminoacetone -> H2O2 + NH3 + 2-Oxopropanal  (cytosol)

11. 4-[(1R)-2-Amino-1-hydroxyethyl]-1,2-benzenediol:oxygen oxidoreductase(deaminating)(flavin-containing) (rxn01836_c0), EC 1.4.3.4, 1.4.3.9
   H2O + O2 + Arterenol -> H2O2 + NH3 + 3,4-Dihydroxymandelaldehyde  (cytosol)

12. 3,4-Dihydroxymandelaldehyde:NAD+ oxidoreductase (rxn03335_c0), EC 1.2.1.3, 1.1.1.70
   H2O + NAD + 3,4-Dihydroxymandelaldehyde <-> 2 H+ + NADH + Dihydroxymandelic acid  (cytosol)
   Genes: NC_019748_1_2866264_2867790

13. 4-aminobutanal:NAD+ 1-oxidoreductase (rxn01851_c0), EC 1.2.1.3, 1.1.1.70
   H2O + NAD + 4-Aminobutanal -> 2 H+ + NADH + GABA  (cytosol)
   Genes: NC_019748_1_2866264_2867790

14. Phenethylamine:oxygen oxidoreductase (deaminating) (rxn01903_c0), EC 1.4.3.4, 1.4.3.9
   H2O + O2 + Phenethylamine -> H2O2 + NH3 + alpha-Tolualdehyde  (cytosol)

15. 5-Hydroxytryptamine:oxygen oxidoreductase(deaminating)(flavin-containing) (rxn02081_c0), EC 1.4.3.4, 1.4.3.9
   H2O + O2 + Serotonin -> H2O2 + NH3 + 5-Hydroxyindoleacetaldehyde  (cytosol)

16. 5-Hydroxyindoleacetaldehyde:NAD+ oxidoreductase (rxn03354_c0), EC 1.2.1.3, 1.1.1.70
   H2O + NAD + 5-Hydroxyindoleacetaldehyde <-> 2 H+ + NADH + 5-Hydroxyindoleacetate  (cytosol)
   Genes: NC_019748_1_2866264_2867790

17. 4-[(1R)-1-Hydroxy-2-(methylamino)ethyl]-1,2-benzenediol:oxygen oxidoreductase(deaminating)(flavin-containing) (rxn02087_c0), EC 1.4.3.4, 1.4.3.9
   H2O + O2 + L-Adrenaline -> H2O2 + 3,4-Dihydroxymandelaldehyde + Methanamine  (cytosol)

18. 2-Propyn-1-al:NAD+ oxidoreductase (rxn02106_c0), EC 1.2.1.3, 1.1.1.70
   H2O + NAD + 2-Propyn-1-al <-> 2 H+ + NADH + Propynoate  (cytosol)
   Genes: NC_019748_1_2866264_2867790

19. D-Glucuronolactone:NAD+ oxidoreductase (rxn02122_c0), EC 1.2.1.3, 1.1.1.70
   2 H2O + NAD + Glucurone -> 3 H+ + NADH + D-Glucarate  (cytosol)
   Genes: NC_019748_1_2866264_2867790

20. 4-Trimethylammoniobutanal:NAD+ 1-oxidoreductase (rxn02350_c0), EC 1.2.1.47
   H2O + NAD + 4-Trimethylammoniobutanal <-> 2 H+ + NADH + gamma-butyrobetaine  (cytosol)
   Genes: NC_019748_1_2866264_2867790

21. (S)-Methylmalonate semialdehyde:NAD+ oxidoreductase (rxn02729_c0), EC 1.2.1.3, 1.1.1.70
   H2O + NAD + 3-Oxo-2-methylpropanoate <-> 2 H+ + NADH + Methylmalonate  (cytosol)
   Genes: NC_019748_1_2866264_2867790

22. N-Acetylputrescine:oxygen oxidoreductase(deaminating)(flavin-containing) (rxn02826_c0), EC 1.4.3.4, 1.4.3.9
   H2O + O2 + N-Acetylputrescine -> H2O2 + NH3 + N4-Acetylaminobutanal  (cytosol)

23. N4-Acetylaminobutanal:NAD+ oxidoreductase (rxn03423_c0), EC 1.2.1.3, 1.1.1.70
   H2O + NAD + N4-Acetylaminobutanal <-> 2 H+ + NADH + 4-Acetamidobutanoate  (cytosol)
   Genes: NC_019748_1_2866264_2867790

24. Imidazole acetaldehyde:NAD+ oxidoreductase (rxn02853_c0), EC 1.2.1.3, 1.1.1.70
   H2O + NAD + Imidazole acetaldehyde <-> 2 H+ + NADH + 4-Imidazoleacetate  (cytosol)
   Genes: NC_019748_1_2866264_2867790

25. 4-(2-Aminoethyl)-1,2-benzenediol:oxygen oxidoreductase(deaminating)(flavin-containing) (rxn02993_c0), EC 1.4.3.4, 1.4.3.9
   H2O + O2 + Dopamine -> H2O2 + NH3 + Protocatechuatealdehyde  (cytosol)

26. 3,4-Dihydroxyphenylacetaldehyde:NAD+ oxidoreductase (rxn02364_c0), EC 1.2.1.3, 1.1.1.70
   H2O + NAD + Protocatechuatealdehyde <-> 2 H+ + NADH + Homoprotocatechuate  (cytosol)
   Genes: NC_019748_1_2866264_2867790

27. 3alpha,7alpha-Dihydroxy-5beta-cholestan-26-al:NAD+ oxidoreductase (rxn03106_c0), EC 1.2.1.3, 1.1.1.70
   H2O + NAD + 3alpha,7alpha-Dihydroxy-5beta-cholestan-26-al <-> 2 H+ + NADH + 3alpha,7alpha-Dihydroxy-5beta-cholestanate  (cytosol)
   Genes: NC_019748_1_2866264_2867790

28. N-Methylhistamine:oxygen oxidoreductase (deaminating) (copper-containing) (rxn03195_c0), EC 1.4.3.4, 1.4.3.9
   H2O + O2 + 3-Methylhistamine -> H2O2 + NH3 + Methylimidazoleacetaldehyde  (cytosol)

29. 3-Methoxytyramine:oxygen oxidoreductase (deaminating) (copper-containing) (rxn03342_c0), EC 1.4.3.4, 1.4.3.9
   H2O + O2 + 3-Methoxytyramine -> H2O2 + NH3 + 3-Methoxy-4-hydroxyphenylacetaldehyde  (cytosol)

30. L-Normetanephrine:oxygen oxidoreductase (deaminating) (copper-containing) (rxn03345_c0), EC 1.4.3.4, 1.4.3.9
   H2O + O2 + L-Normetanephrine -> H2O2 + NH3 + 3-Methoxy-4-hydroxyphenylglycolaldehyde  (cytosol)

31. 3-Methoxy-4-hydroxyphenylglycolaldehyde:NAD+ oxidoreductase (rxn03343_c0), EC 1.2.1.3, 1.1.1.70
   H2O + NAD + 3-Methoxy-4-hydroxyphenylglycolaldehyde <-> 2 H+ + NADH + Vanillylmandelic acid  (cytosol)
   Genes: NC_019748_1_2866264_2867790

32. L-Metanephrine:oxygen oxidoreductase (deaminating) (flavin-containing) (rxn03346_c0), EC 1.4.3.4, 1.4.3.9
   H2O + O2 + L-Metanephrine -> H2O2 + Methanamine + 3-Methoxy-4-hydroxyphenylglycolaldehyde  (cytosol)

33. 3-Hydroxykynurenamine:oxygen oxidoreductase(deaminating)(flavin-containing) (rxn03358_c0), EC 1.4.3.4, 1.4.3.9
   O2 + 3-Hydroxykynurenamine -> H2O2 + NH3 + Quinoline-4,8-diol  (cytosol)

34. 5-Hydroxykynurenamine:oxygen oxidoreductase(deaminating)(flavin-containing) (rxn03359_c0), EC 1.4.3.4, 1.4.3.9
   O2 + 5-Hydroxykynurenamine -> H2O2 + NH3 + Quinoline-4,6-diol  (cytosol)

35. Chloroacetaldehyde:NAD+ oxidoreductase (rxn03598_c0), EC 1.2.1.3, 1.1.1.70
   H2O + NAD + 2-Chloroethanal <-> 2 H+ + NADH + Chloroacetic acid  (cytosol)
   Genes: NC_019748_1_2866264_2867790

36. Aldehyde:NAD+ oxidoreductase (rxn04234_c0), EC 1.2.1.3, 1.1.1.70
   H2O + NAD + Perillaldehyde <-> 2 H+ + NADH + Perillic acid  (cytosol)
   Genes: NC_019748_1_2866264_2867790

37. 1-octanal dehydrogenase (NAD+) (rxn09975_c0), EC 1.2.1.3, 1.1.1.70
   H2O + NAD + octanal <-> 2 H+ + NADH + octanoate  (cytosol)
   Genes: NC_019748_1_2866264_2867790

38. fatty aldehyde dehydrogenase (rxn19124_c0), EC 1.2.1.3, 1.1.1.70
   H2O + NAD + 1-Octanal <-> 2 H+ + NADH + octanoate  (cytosol)
   Genes: NC_019748_1_2866264_2867790

39. didemethylcitalopram:oxygen oxidoreductase(deaminating)(flavin-containing) (rxn11875_c0), EC 1.4.3.4, 1.4.3.9
   H2O + O2 + Didemethylcitalopram -> H2O2 + NH3 + Citalopram aldehyde  (cytosol)

40. Citalopram:oxygen oxidoreductase(deaminating)(flavin-containing) (rxn12038_c0), EC 1.4.3.4, 1.4.3.9
   H2O + O2 + Citalopram -> H2O2 + Citalopram aldehyde + (CH3)2NH  (cytosol)

41. Demethylcitalopram:oxygen oxidoreductase(deaminating)(flavin-containing) (rxn12039_c0), EC 1.4.3.4, 1.4.3.9
   H2O + O2 + Demethylcitalopram -> H2O2 + Methanamine + Citalopram aldehyde  (cytosol)

42. 3-Butyn-1-al:NAD+ oxidoreductase (rxn33160_c0), EC 1.2.1.3, 1.1.1.70
   H2O + NAD + 3-Butyn-1-al <-> 2 H+ + NADH + 3-Butynoate  (cytosol)
   Genes: NC_019748_1_2866264_2867790